One subsystem of Path2Models BMID000000140739, a genome-scale metabolic model of Koribacter versatilis (strain Ellin345): 1 reaction and 1 gene.
The model assigns no subsystems; reactions are grouped by the KEGG pathway of their KEGG reaction, so a group may be only a fragment of its pathway. Arrows are two-way because the pipeline did not curate directions.

1. delta2-isopentenyl-diphosphate:tRNA isopentenyltransferase, EC 2.5.1.75, 2.5.1.8
   Dimethylallyl diphosphate + polynucleotide <=> diphosphate(3-) + tRNA containing 6-isopentenyladenosine  (intracellular)
   Genes: Acid345_4559

Subsystem: Zeatin biosynthesis